Alternate Carbon Metabolism in Komagataella phaffii GS115
Subsystem of P. pastoris model iMT1026 v3 (Ampholyt/ppa-yli-comparison), a genome-scale metabolic model of Komagataella phaffii GS115. It holds 6 reactions and 4 genes.

- NAD+ + L-Sorbitol -> H+ + NADH + L-Sorbose in the cytosol. L-sorbitol dehydrogenase (L-sorbose-producing) (EC 1.1.1.14), encoded by PAS_chr1-1_0490.
- H+ + D-Glucose + NADPH -> NADP + D-Sorbitol in the cytosol. D-sorbitol reductase (EC 1.1.1.21), encoded by PAS_chr3_0744.
- NAD+ + D-Sorbitol -> H+ + NADH + D-Fructose in the cytosol. D-sorbitol dehydrogenase (D-fructose producing) (EC 1.1.1.14), encoded by PAS_chr1-1_0490.
- H2O + (R)-S-Lactoylglutathione -> H+ + Reduced glutathione + D-Lactate in the mitochondria. hydroxyacylglutathione hydrolase, mitochondrial (EC 3.1.2.6), encoded by PAS_chr3_0783.
- NAD+ + BDOH <-> H+ + NADH + (R)-Acetoin in the cytosol. (R,R)-butanediol dehydrogenase (EC 1.1.1.4), encoded by PAS_chr1-1_0490.
- 2 Acetaldehyde -> (R)-Acetoin in the cytosol. Acetaldehyde condensation, encoded by PAS_chr3_0188.